Path2Models BMID000000141953: Penicillin and cephalosporin biosynthesis
Organism: Campylobacter jejuni subsp. jejuni serotype O:6 (strain 81116 / NCTC 11828)
1 reaction and 1 gene.
The model assigns no subsystems; reactions are grouped by the KEGG pathway of their KEGG reaction, so a group may be only a fragment of its pathway. Arrows are two-way because the pipeline did not curate directions.

1. Penicillin hydrolase (MNXR60099_i), EC 3.5.2.6
   H2O + penicillin <=> penicilloic acid  (intracellular)
   Genes: C8J_0276